# Mycolic acid biosynthesis - Verrucomicrobia bacterium IMCC26134
KEGG pathway vba00074
Organism: Verrucomicrobia bacterium IMCC26134 (Prokaryotes > Bacteria > Verrucomicrobiota > unclassified Verrucomicrobia)
Projected from a reference pathway through KEGG orthologs, so not all of it need apply to this organism.
Class: Metabolism > Lipid metabolism

[Reactions]
- Malonyl-CoA + Acyl-carrier protein => Malonyl-[acyl-carrier protein]. Malonyl-CoA + Acyl-carrier protein <=> CoA + Malonyl-[acyl-carrier protein] (R01626, EC 2.3.1.39). Catalysed by [acyl-carrier-protein] S-malonyltransferase: IMCC26134_03340.
- Apo-[acyl-carrier protein] => Acyl-carrier protein. CoA + Apo-[acyl-carrier protein] <=> Adenosine 3',5'-bisphosphate + Acyl-carrier protein (R01625, EC 2.7.8.7). Catalysed by holo-[acyl-carrier protein] synthase: IMCC26134_12945.

[Other genes on the map]
- IMCC26134_06175: hypothetical protein [K02078]
- IMCC26134_09805: acyl carrier protein [K02078]
